AGORA2 Enterococcus faecalis B4163: Butanoate metabolism
Organism: Enterococcus faecalis B4163
3 reactions and 2 genes.

1. acetolactate decarboxylase (ACLDC), EC 4.1.1.5
   (S)-2-Acetolactate + H+ -> (R)-Acetoin + CO2  (cytosol)
   Genes: SQA_RS10905

2. acetoin dehydrogenase complex (ACTNDH), EC 2.3.1.190
   (R)-Acetoin + CoA + NAD+ <-> Acetaldehyde + Acetyl-CoA + H+ + NADH  (cytosol)

3. Butyrate kinase, reversible (BUTKr), EC 2.7.2.7
   ATP + Butyrate <-> ADP + Butanoyl phosphate  (cytosol)
   Genes: SQA_RS13060